One subsystem of 1514105.0 (lanl/friendlyNets), a genome-scale metabolic model of Erysipelothrix larvae: 3 reactions.
The model file names no subsystems; reactions are grouped by the subsystem or pathway that their identifiers have in BiGG, VMH, KEGG or MetaCyc, so a group may be only a fragment of its pathway.

reaction | equation | compartment | EC | gene rule | PMID
RXN-8629 | DIHYDROLIPOYL-GCVH + NAD -> PROTEIN-LIPOYLLYSINE + NADH + H+ | cytosol | 1.8.1.4 | - | -
glycine:H-protein-lipoyllysine oxidoreductase (decarboxylating, acceptor-amino-methylating) | Glycine + H+ + PROTEIN-LIPOYLLYSINE -> CO2 + AMINOMETHYLDIHYDROLIPOYL-GCVH | cytosol | 1.4.4.2 | - | -
[protein]-8-S-aminomethyldihydrolipoyllysine:tetrahydrofolate aminomethyltransferase (ammonia-forming) | AMINOMETHYLDIHYDROLIPOYL-GCVH + Tetrahydrofolate -> NH3 + 5-10-Methylenetetrahydrofolate + DIHYDROLIPOYL-GCVH | cytosol | 2.1.2.10 | - | -

Subsystem: glycine biosynthesis II